Lactobacillus_SEED_model (itsamit/Type-2-diabetes): Exchange and demand reactions
Organism: an organism or community that the file does not name
93 reactions.

Boundary reactions, cytosol_0, both ways: 4-5-dihydroxy-2-3-pentanedione; glycogen(n-1).

Boundary reactions, extracellular_0, leaves the system: L-methionine R-oxide; Pb; Glycine; L-alanylglycine; ala-L-Thr-L; ala-L-glu-L; Salicin; Cd2+; GLUM; D-Fructose; D-Mannitol; Cys-Gly; Maltose; Gly-Met; L-Methionine; ala-L-asp-L; Sucrose; Dulcose; D-Serine; D-Methionine; N-Acetyl-D-glucosamine; Gly-Cys; Ursin; Gly-Gln; Allantoin; Sorbitol; Cytosine; D-Mannose; L-Lysine; Na+; L-Methionine S-oxide; Hg2+; Ala-Leu; gly-asp-L; TRHL; HYXN; gly-pro-L; Gly-Leu; BIOT; gly-glu-L; Ala-Gln; met-L-ala-L; gly-asn-L; Ala-His; CELB; ocdca; Menaquinone 7; Heme.

Boundary reactions, extracellular_0, both ways: H2O; Cu2+; NH3; Glycerol; Zn2+; Riboflavin; Mg; fe3; Mn2+; D-Glucose; O2; K+; Sulfate; Co2+; Cobinamide; PAN; Cl-; L-Valine; L-Isoleucine; Ca2+; H2CO3; H2S; L-Leucine; Formate; Phosphate; N2; Acetaldehyde; Thiamine phosphate; Pyridoxal; 4--1-D-Ribitylamino-5-aminouracil; Formaldehyde; beta-Alanine.

Boundary reactions, extracellular_0, closed by default: Gly-Phe; L-Serine; XAN; Thiamin; Gly-Tyr; Uracil; Spermidine.

Boundary reactions, extracellular_0, enters the system: D-Alanine; CO2.

Boundary reactions, cytosol_0, leaves the system: L-Lactate; Acetate.